One subsystem of TRUNC_100 (petemeng/metagenomics-best-practices), a genome-scale metabolic model of an organism or community that the file does not name: 3 reactions and 3 genes.

1. dTTP:alpha-D-glucose-1-phosphate thymidylyltransferase, EC 2.7.7.24
   Glucose-1-phosphate + TTP <-> PPi + dTDPglucose  (cytosol)
   Genes: TRUNC_100__k141_21507_33
   KEGG R02328; MetaNetX MNXR99846

2. dTDPglucose 4,6-hydro-lyase, EC 4.2.1.46
   dTDPglucose -> H2O + dTDP-4-oxo-6-deoxy-D-glucose  (cytosol)
   Genes: TRUNC_100__k141_21924_17
   KEGG R06513; MetaNetX MNXR104761

3. dTDP-4-dehydro-6-deoxy-D-glucose 3,5-epimerase, EC 5.1.3.13
   dTDP-4-oxo-6-deoxy-D-glucose <-> dTDP-4-oxo-L-rhamnose  (cytosol)
   Genes: TRUNC_100__k141_21507_32
   KEGG R06514; MetaNetX MNXR104759

Genes: TRUNC_100__k141_21507_33, TRUNC_100__k141_21924_17, TRUNC_100__k141_21507_32

Subsystem: dTDP-sibirosamine biosynthesis